Cardiolipin Biosynthesis CL(i-14:0/16:0/i-18:0/i-24:0) (SMP0315790)

Organism: Mus musculus
Category: Metabolite Pathway / Metabolic

Description
Cardiolipin (CL) is an important component of the inner mitochondrial membrane where it constitutes about 20% of the total lipid composition. It is essential for the optimal function of numerous enzymes that are involved in mitochondrial energy metabolism (Wikipedia). Cardiolipin biosynthesis occurs mainly in the mitochondria, but there also exists an alternative synthesis route for CDP-diacylglycerol that takes place in the endoplasmic reticulum. This second route may supplement this pathway. All membrane-localized enzymes are coloured dark green in the image. First, dihydroxyacetone phosphate (or glycerone phosphate) from glycolysis is used by the cytosolic enzyme glycerol-3-phosphate dehydrogenase [NAD(+)] to synthesize sn-glycerol 3-phosphate. Second, the mitochondrial outer membrane enzyme glycerol-3-phosphate acyltransferase esterifies an acyl-group to the sn-1 position of sn-glycerol 3-phosphate to form 1-acyl-sn-glycerol 3-phosphate (lysophosphatidic acid or LPA). Third, the enzyme 1-acyl-sn-glycerol-3-phosphate acyltransferase converts LPA into phosphatidic acid (PA or 1,2-diacyl-sn-glycerol 3-phosphate) by esterifying an acyl-group to the sn-2 position of the glycerol backbone. PA is then transferred to the inner mitochondrial membrane to continue cardiolipin synthesis. Fourth, magnesium-dependent phosphatidate cytidylyltransferase catalyzes the conversion of PA into CDP-diacylglycerol. Fifth, CDP-diacylglycerol--glycerol-3-phosphate 3-phosphatidyltransferase synthesizes phosphatidylglycerophosphate (PGP). Sixth, phosphatidylglycerophosphatase and protein-tyrosine phosphatase dephosphorylates PGP to form phosphatidylglycerol (PG). Last, cardiolipin synthase catalyzes the synthesis of cardiolipin by transferring a phosphatidyl group from a second CDP-diacylglycerol to PG. It requires a divalent metal cation cofactor.

References
PMID 3027100, PMID 3755721, PMID 3015943, PMID 1721057, PMID 16682971, PMID 16141072